One subsystem of Evidenced-Zma-Model_SEED_model (cropsinsilico/tissue-specific-FBA-models), a genome-scale metabolic model of Zea mays: 3 reactions and 1 gene.
The model file names no subsystems; reactions are grouped by the subsystem or pathway that their identifiers have in BiGG, VMH, KEGG or MetaCyc, so a group may be only a fragment of its pathway.

1. ATP:glycerol 3-phosphotransferase, EC 2.7.1.30
   ATP + Glycerol <=> ADP + Glycerol-3-phosphate + H+  (cytosol_0)
   Genes: GRMZM2G023163_T01.CDS

2. Aldose reductase, EC 1.1.1.21
   Glycerol + NADP => NADPH + H+ + D-Glyceraldehyde  (plastid_0)
   Genes: unknown gene

3. D-Glyceraldehyde:NAD+ oxidoreductase, EC 1.2.1.3
   D-Glyceraldehyde + H2O + NAD => NADH + 2 H+ + Glycerate  (cytosol_0)
   Genes: unknown gene

Subsystem: Glycerolipid metabolism